Membrane Lipid Metabolism in an organism or community that the file does not name
Subsystem of A3R06 (sirno/niche_expansion_data), a genome-scale metabolic model of an organism or community that the file does not name. It holds 57 reactions and 40 genes.
The model file names no subsystems; reactions are grouped by the subsystem or pathway that their identifiers have in BiGG, VMH, KEGG or MetaCyc, so a group may be only a fragment of its pathway.

1. Acyl-CoA dehydrogenase (butanoyl-CoA) (ACOAD1f), EC 1.3.99.3
   Butanoyl-CoA + FAD <-> Crotonoyl-CoA + FADH2  (cytosol)
   Genes: SEED_fig_6666666_289160_peg_1423 or SEED_fig_6666666_289160_peg_1871 or SEED_fig_6666666_289160_peg_2850

2. 3-hydroxyacyl-CoA dehydratase (3-hydroxybutanoyl-CoA) (ECOAH1), EC 4.2.1.55
   (S)-3-Hydroxybutanoyl-CoA <-> Crotonoyl-CoA + H2O  (cytosol)
   Genes: SEED_fig_6666666_289160_peg_1113 or SEED_fig_6666666_289160_peg_1543 or SEED_fig_6666666_289160_peg_2615 or SEED_fig_6666666_289160_peg_4196

3. Acyl-CoA dehydrogenase (hexanoyl-CoA) (ACOAD2f), EC 1.3.99.3
   FAD + Hexanoyl-CoA (n-C6:0CoA) <-> FADH2 + Trans-Hex-2-enoyl-CoA  (cytosol)
   Genes: SEED_fig_6666666_289160_peg_1423 or SEED_fig_6666666_289160_peg_1871 or SEED_fig_6666666_289160_peg_2850

4. 3-hydroxyacyl-CoA dehydratase (3-hydroxyhexanoyl-CoA) (ECOAH2), EC 4.2.1.74
   (S)-3-Hydroxyhexanoyl-CoA <-> H2O + Trans-Hex-2-enoyl-CoA  (cytosol)
   Genes: SEED_fig_6666666_289160_peg_1113 or SEED_fig_6666666_289160_peg_1543 or SEED_fig_6666666_289160_peg_4196

5. Acyl-CoA dehydrogenase (octanoyl-CoA) (ACOAD3f), EC 1.3.99.3
   FAD + Octanoyl-CoA (n-C8:0CoA) <-> FADH2 + Trans-Oct-2-enoyl-CoA  (cytosol)
   Genes: SEED_fig_6666666_289160_peg_1423 or SEED_fig_6666666_289160_peg_1871 or SEED_fig_6666666_289160_peg_2850

6. 3-hydroxyacyl-CoA dehydratase (3-hydroxyoctanoyl-CoA) (ECOAH3), EC 4.2.1.74
   (S)-3-Hydroxyoctanoyl-CoA <-> H2O + Trans-Oct-2-enoyl-CoA  (cytosol)
   Genes: SEED_fig_6666666_289160_peg_1113 or SEED_fig_6666666_289160_peg_1543 or SEED_fig_6666666_289160_peg_4196

7. Acyl-CoA dehydrogenase (dodecanoyl-CoA) (ACOAD5f), EC 1.3.99.3
   Dodecanoyl-CoA (n-C12:0CoA) + FAD -> Trans-Dodec-2-enoyl-CoA + FADH2  (cytosol)
   Genes: SEED_fig_6666666_289160_peg_1423 or SEED_fig_6666666_289160_peg_1871 or SEED_fig_6666666_289160_peg_2850

8. 3-hydroxyacyl-CoA dehydratase (3-hydroxydodecanoyl-CoA) (ECOAH5), EC 4.2.1.74
   (S)-3-Hydroxydodecanoyl-CoA <-> Trans-Dodec-2-enoyl-CoA + H2O  (cytosol)
   Genes: SEED_fig_6666666_289160_peg_1113 or SEED_fig_6666666_289160_peg_1543 or SEED_fig_6666666_289160_peg_4196

9. Acyl-CoA dehydrogenase (tetradecanoyl-CoA) (ACOAD6f), EC 1.3.99.3
   FAD + Tetradecanoyl-CoA (n-C14:0CoA) <-> FADH2 + Trans-Tetradec-2-enoyl-CoA  (cytosol)
   Genes: SEED_fig_6666666_289160_peg_1423 or SEED_fig_6666666_289160_peg_1871 or SEED_fig_6666666_289160_peg_2850

10. 3-cis-2-trans-enoyl-CoA isomerase (CTECOAI6), EC 5.3.3.8
   Tetradecenoyl-CoA (n-C14:1CoA) <-> Trans-Tetradec-2-enoyl-CoA  (cytosol)
   Genes: SEED_fig_6666666_289160_peg_1113 or SEED_fig_6666666_289160_peg_1115 or SEED_fig_6666666_289160_peg_1543

11. 3-hydroxyacyl-CoA dehydratase (3-hydroxytetradecanoyl-CoA) (ECOAH6), EC 4.2.1.74
   (S)-3-Hydroxytetradecanoyl-CoA <-> H2O + Trans-Tetradec-2-enoyl-CoA  (cytosol)
   Genes: SEED_fig_6666666_289160_peg_1113 or SEED_fig_6666666_289160_peg_1543 or SEED_fig_6666666_289160_peg_4196

12. Acyl-CoA dehydrogenase (octadecanoyl-CoA) (ACOAD8f)
   FAD + Stearoyl-CoA (n-C18:0CoA) <-> FADH2 + Trans-Octadec-2-enoyl-CoA  (cytosol)
   Genes: SEED_fig_6666666_289160_peg_1423 or SEED_fig_6666666_289160_peg_1871 or SEED_fig_6666666_289160_peg_2850

13. 3-cis-2-trans-enoyl-CoA isomerase (CTECOAI8), EC 5.3.3.8
   Octadecenoyl-CoA (n-C18:1CoA) <-> Trans-Octadec-2-enoyl-CoA  (cytosol)
   Genes: SEED_fig_6666666_289160_peg_1113 or SEED_fig_6666666_289160_peg_1115 or SEED_fig_6666666_289160_peg_1543

14. 3-hydroxyacyl-CoA dehydratase (3-hydroxyoctadecanoyl-CoA) (ECOAH8), EC 4.2.1.134
   (S)-3-Hydroxyoctadecanoyl-CoA <-> H2O + Trans-Octadec-2-enoyl-CoA  (cytosol)
   Genes: SEED_fig_6666666_289160_peg_1113 or SEED_fig_6666666_289160_peg_1543

15. 3-cis-2-trans-enoyl-CoA isomerase (CTECOAI7), EC 5.3.3.8
   Hexadecenoyl-CoA (n-C16:1CoA) <-> Trans-Hexadec-2-enoyl-CoA  (cytosol)
   Genes: SEED_fig_6666666_289160_peg_1113 or SEED_fig_6666666_289160_peg_1115 or SEED_fig_6666666_289160_peg_1543

16. Acyl-CoA dehydrogenase (hexadecanoyl-CoA) (ACOAD7f), EC 1.3.99.3
   FAD + Palmitoyl-CoA (n-C16:0CoA) <-> FADH2 + Trans-Hexadec-2-enoyl-CoA  (cytosol)
   Genes: SEED_fig_6666666_289160_peg_1423 or SEED_fig_6666666_289160_peg_1871 or SEED_fig_6666666_289160_peg_2850

17. 3-hydroxyacyl-CoA dehydratase (3-hydroxyhexadecanoyl-CoA) (ECOAH7), EC 4.2.1.74
   (S)-3-Hydroxyhexadecanoyl-CoA <-> H2O + Trans-Hexadec-2-enoyl-CoA  (cytosol)
   Genes: SEED_fig_6666666_289160_peg_1113 or SEED_fig_6666666_289160_peg_1543 or SEED_fig_6666666_289160_peg_4196

18. Acetyl-CoA C-acetyltransferase (ACACT1r), EC 2.3.1.9
   2 Acetyl-CoA <-> Acetoacetyl-CoA + CoA  (cytosol)
   Genes: SEED_fig_6666666_289160_peg_1419 or SEED_fig_6666666_289160_peg_2366 or SEED_fig_6666666_289160_peg_2616 or SEED_fig_6666666_289160_peg_3925 or SEED_fig_6666666_289160_peg_4192 or SEED_fig_6666666_289160_peg_754

19. 3-hydroxyacyl-CoA dehydrogenase (acetoacetyl-CoA) (HACD1), EC 1.1.1.35
   Acetoacetyl-CoA + H+ + NADH <-> (S)-3-Hydroxybutanoyl-CoA + NAD+  (cytosol)
   Genes: SEED_fig_6666666_289160_peg_2908 or SEED_fig_6666666_289160_peg_567

20. 3-hydroxyacyl-CoA dehydrogenase (acetoacetyl-CoA) (HACD1i), EC 1.1.1.35
   (S)-3-Hydroxybutanoyl-CoA + NAD+ -> Acetoacetyl-CoA + H+ + NADH  (cytosol)
   Genes: SEED_fig_6666666_289160_peg_1115 or SEED_fig_6666666_289160_peg_2066 or SEED_fig_6666666_289160_peg_2615

21. 3-ketoacyl-CoA thiolase (KAT1), EC 2.3.1.9
   Acetoacetyl-CoA + CoA -> 2 Acetyl-CoA  (cytosol)
   Genes: SEED_fig_6666666_289160_peg_4275

22. Acetyl-CoA C-acyltransferase (butanoyl-CoA) (r) (ACACT2r), EC 2.3.1.9
   Acetyl-CoA + Butanoyl-CoA <-> 3-Oxohexanoyl-CoA + CoA  (cytosol)
   Genes: SEED_fig_6666666_289160_peg_1419 or SEED_fig_6666666_289160_peg_3925 or SEED_fig_6666666_289160_peg_754

23. 3-hydroxyacyl-CoA dehydrogenase (3-oxohexanoyl-CoA) (HACD2), EC 1.1.1.35
   3-Oxohexanoyl-CoA + H+ + NADH <-> (S)-3-Hydroxyhexanoyl-CoA + NAD+  (cytosol)
   Genes: SEED_fig_6666666_289160_peg_2908 or SEED_fig_6666666_289160_peg_567

24. 3-hydroxyacyl-CoA dehydrogenase (3-oxohexanoyl-CoA) (HACD2i), EC 1.1.1.35
   (S)-3-Hydroxyhexanoyl-CoA + NAD+ -> 3-Oxohexanoyl-CoA + H+ + NADH  (cytosol)
   Genes: SEED_fig_6666666_289160_peg_1115 or SEED_fig_6666666_289160_peg_2066

25. Acetyl-CoA C-acyltransferase (hexanoyl-CoA) (r) (ACACT3r), EC 2.3.1.9
   Acetyl-CoA + Hexanoyl-CoA (n-C6:0CoA) <-> 3-Oxooctanoyl-CoA + CoA  (cytosol)
   Genes: SEED_fig_6666666_289160_peg_1419 or SEED_fig_6666666_289160_peg_3925

26. 3-hydroxyacyl-CoA dehydrogenase (3-oxooctanoyl-CoA) (HACD3), EC 1.1.1.35
   3-Oxooctanoyl-CoA + H+ + NADH <-> (S)-3-Hydroxyoctanoyl-CoA + NAD+  (cytosol)
   Genes: SEED_fig_6666666_289160_peg_2908 or SEED_fig_6666666_289160_peg_567

27. 3-hydroxyacyl-CoA dehydrogenase (3-oxooctanoyl-CoA) (HACD3i), EC 1.1.1.35
   (S)-3-Hydroxyoctanoyl-CoA + NAD+ -> 3-Oxooctanoyl-CoA + H+ + NADH  (cytosol)
   Genes: SEED_fig_6666666_289160_peg_1115 or SEED_fig_6666666_289160_peg_2066

28. Acetyl-CoA C-acyltransferase (octanoyl-CoA) (r) (ACACT4r), EC 2.3.1.9
   Acetyl-CoA + Octanoyl-CoA (n-C8:0CoA) <-> 3-Oxodecanoyl-CoA + CoA  (cytosol)
   Genes: SEED_fig_6666666_289160_peg_1419 or SEED_fig_6666666_289160_peg_3925

29. 3-hydroxyacyl-CoA dehydrogenase (3-oxodecanoyl-CoA) (HACD4), EC 1.1.1.35
   3-Oxodecanoyl-CoA + H+ + NADH <-> (S)-3-Hydroxydecanoyl-CoA + NAD+  (cytosol)
   Genes: SEED_fig_6666666_289160_peg_2908 or SEED_fig_6666666_289160_peg_567

30. 3-hydroxyacyl-CoA dehydratase (3-hydroxydecanoyl-CoA) (ECOAH4), EC 4.2.1.74
   (S)-3-Hydroxydecanoyl-CoA <-> Trans-Dec-2-enoyl-CoA + H2O  (cytosol)
   Genes: SEED_fig_6666666_289160_peg_1113 or SEED_fig_6666666_289160_peg_1543 or SEED_fig_6666666_289160_peg_4196

31. Acyl-CoA dehydrogenase (decanoyl-CoA) (ACOAD4f), EC 1.3.99.3
   Decanoyl-CoA (n-C10:0CoA) + FAD <-> Trans-Dec-2-enoyl-CoA + FADH2  (cytosol)
   Genes: SEED_fig_6666666_289160_peg_1423 or SEED_fig_6666666_289160_peg_1871 or SEED_fig_6666666_289160_peg_2850

32. 3-hydroxyacyl-CoA dehydrogenase (3-oxodecanoyl-CoA) (HACD4i), EC 1.1.1.35
   (S)-3-Hydroxydecanoyl-CoA + NAD+ -> 3-Oxodecanoyl-CoA + H+ + NADH  (cytosol)
   Genes: SEED_fig_6666666_289160_peg_1115 or SEED_fig_6666666_289160_peg_2066

33. Acetyl-CoA C-acyltransferase (dodecanoyl-CoA) (r) (ACACT6r), EC 2.3.1.9
   Acetyl-CoA + Dodecanoyl-CoA (n-C12:0CoA) <-> 3-Oxotetradecanoyl-CoA + CoA  (cytosol)
   Genes: SEED_fig_6666666_289160_peg_1419 or SEED_fig_6666666_289160_peg_3925

34. 3-hydroxyacyl-CoA dehydrogenase (3-oxotetradecanoyl-CoA) (HACD6), EC 1.1.1.35
   3-Oxotetradecanoyl-CoA + H+ + NADH <-> (S)-3-Hydroxytetradecanoyl-CoA + NAD+  (cytosol)
   Genes: SEED_fig_6666666_289160_peg_2908 or SEED_fig_6666666_289160_peg_567

35. 3-hydroxyacyl-CoA dehydrogenase (3-oxotetradecanoyl-CoA) (HACD6i), EC 1.1.1.35
   (S)-3-Hydroxytetradecanoyl-CoA + NAD+ -> 3-Oxotetradecanoyl-CoA + H+ + NADH  (cytosol)
   Genes: SEED_fig_6666666_289160_peg_1115 or SEED_fig_6666666_289160_peg_2066

36. Acetyl-CoA C-acyltransferase (tetradecanoyl-CoA) (r) (ACACT7r), EC 2.3.1.9
   Acetyl-CoA + Tetradecanoyl-CoA (n-C14:0CoA) <-> 3-Oxohexadecanoyl-CoA + CoA  (cytosol)
   Genes: SEED_fig_6666666_289160_peg_1419 or SEED_fig_6666666_289160_peg_3925

37. 3-hydroxyacyl-CoA dehydrogenase (3-oxohexadecanoyl-CoA) (HACD7), EC 1.1.1.35
   3-Oxohexadecanoyl-CoA + H+ + NADH <-> (S)-3-Hydroxyhexadecanoyl-CoA + NAD+  (cytosol)
   Genes: SEED_fig_6666666_289160_peg_2908 or SEED_fig_6666666_289160_peg_567

38. 3-hydroxyacyl-CoA dehydrogenase (3-oxohexadecanoyl-CoA) (HACD7i), EC 1.1.1.35
   (S)-3-Hydroxyhexadecanoyl-CoA + NAD+ -> 3-Oxohexadecanoyl-CoA + H+ + NADH  (cytosol)
   Genes: SEED_fig_6666666_289160_peg_1115 or SEED_fig_6666666_289160_peg_2066

39. Acetyl-CoA acyltransferase (hexadecanoyl-CoA), (r) (ACACT8r)
   3-Oxooctadecanoyl-CoA + CoA <-> Acetyl-CoA + Palmitoyl-CoA (n-C16:0CoA)  (cytosol)
   Genes: SEED_fig_6666666_289160_peg_1419

40. Acetyl-CoA carboxylase (ACCOAC), EC 6.4.1.2
   Acetyl-CoA + ATP + Bicarbonate -> ADP + H+ + Malonyl-CoA + Phosphate  (cytosol)
   Genes: SEED_fig_6666666_289160_peg_1228 or SEED_fig_6666666_289160_peg_1464 or SEED_fig_6666666_289160_peg_856 or (SEED_fig_6666666_289160_peg_855 and SEED_fig_6666666_289160_peg_856) or (SEED_fig_6666666_289160_peg_1464 and SEED_fig_6666666_289160_peg_1465 and SEED_fig_6666666_289160_peg_2342) or (SEED_fig_6666666_289160_peg_1464 and SEED_fig_6666666_289160_peg_2342 and SEED_fig_6666666_289160_peg_3790) or (SEED_fig_6666666_289160_peg_1464 and SEED_fig_6666666_289160_peg_1465 and SEED_fig_6666666_289160_peg_2342 and SEED_fig_6666666_289160_peg_3790)

41. Malonyl-CoA-ACP transacylase (MCOATA), EC 2.3.1.86
   Acyl carrier protein + Malonyl-CoA <-> CoA + Malonyl-[acyl-carrier protein]  (cytosol)
   Genes: SEED_fig_6666666_289160_peg_1716 or SEED_fig_6666666_289160_peg_1924 or SEED_fig_6666666_289160_peg_1927

42. Fatty acid biosynthesis (n-C12:0) (C120SN)
   Acetoacetyl-ACP + 14 H+ + 4 Malonyl-[acyl-carrier protein] + 10 NADPH -> 4 Acyl carrier protein + 4 CO2 + Dodecanoyl-ACP (n-C12:0ACP) + 5 H2O + 10 NADP+  (cytosol)
   Genes: (SEED_fig_6666666_289160_peg_1576 and SEED_fig_6666666_289160_peg_1822 and SEED_fig_6666666_289160_peg_1922 and SEED_fig_6666666_289160_peg_1926) or (SEED_fig_6666666_289160_peg_1576 and SEED_fig_6666666_289160_peg_1822 and SEED_fig_6666666_289160_peg_1926 and SEED_fig_6666666_289160_peg_2516) or (SEED_fig_6666666_289160_peg_1822 and SEED_fig_6666666_289160_peg_1922 and SEED_fig_6666666_289160_peg_1926 and SEED_fig_6666666_289160_peg_2517) or (SEED_fig_6666666_289160_peg_1822 and SEED_fig_6666666_289160_peg_1926 and SEED_fig_6666666_289160_peg_2516 and SEED_fig_6666666_289160_peg_2517)

43. Acetyl-CoA ACP transacylase (ACOATA), EC 2.3.1.86
   Acyl carrier protein + Acetyl-CoA <-> Acetyl-ACP + CoA  (cytosol)
   Genes: SEED_fig_6666666_289160_peg_106 or SEED_fig_6666666_289160_peg_1716 or SEED_fig_6666666_289160_peg_1922 or SEED_fig_6666666_289160_peg_2073 or SEED_fig_6666666_289160_peg_2516 or (SEED_fig_6666666_289160_peg_1382 and SEED_fig_6666666_289160_peg_1924) or (SEED_fig_6666666_289160_peg_1924 and SEED_fig_6666666_289160_peg_2073)

44. Beta-ketoacyl-ACP synthase (KAS14), EC 2.3.1.86
   Acetyl-ACP + H+ + Malonyl-[acyl-carrier protein] -> Acyl carrier protein + Acetoacetyl-ACP + CO2  (cytosol)
   Genes: SEED_fig_6666666_289160_peg_106 or SEED_fig_6666666_289160_peg_1715 or SEED_fig_6666666_289160_peg_1922 or SEED_fig_6666666_289160_peg_2073 or SEED_fig_6666666_289160_peg_2516

45. Fatty acid biosynthesis (n-C14:0) (C140SN)
   Acetoacetyl-ACP + 17 H+ + 5 Malonyl-[acyl-carrier protein] + 12 NADPH -> 5 Acyl carrier protein + 5 CO2 + 6 H2O + Myristoyl-ACP (n-C14:0ACP) + 12 NADP+  (cytosol)
   Genes: (SEED_fig_6666666_289160_peg_1576 and SEED_fig_6666666_289160_peg_1822) or (SEED_fig_6666666_289160_peg_1576 and SEED_fig_6666666_289160_peg_1822 and SEED_fig_6666666_289160_peg_1922 and SEED_fig_6666666_289160_peg_1926) or (SEED_fig_6666666_289160_peg_1576 and SEED_fig_6666666_289160_peg_1822 and SEED_fig_6666666_289160_peg_1926 and SEED_fig_6666666_289160_peg_2516) or (SEED_fig_6666666_289160_peg_1822 and SEED_fig_6666666_289160_peg_1922 and SEED_fig_6666666_289160_peg_1926 and SEED_fig_6666666_289160_peg_2517) or (SEED_fig_6666666_289160_peg_1822 and SEED_fig_6666666_289160_peg_1926 and SEED_fig_6666666_289160_peg_2516 and SEED_fig_6666666_289160_peg_2517)

46. Fatty acid biosynthesis (n-C14:1) (C141SN)
   Acetoacetyl-ACP + 16 H+ + 5 Malonyl-[acyl-carrier protein] + 11 NADPH -> 5 Acyl carrier protein + 5 CO2 + 6 H2O + 11 NADP+ + Cis-tetradec-7-enoyl-[acyl-carrier protein] (n-C14:1)  (cytosol)
   Genes: SEED_fig_6666666_289160_peg_1576 and SEED_fig_6666666_289160_peg_1822 and SEED_fig_6666666_289160_peg_1926 and SEED_fig_6666666_289160_peg_2516 and SEED_fig_6666666_289160_peg_2517

47. Fatty acid biosynthesis (n-C16:0) (C160SN)
   Acetoacetyl-ACP + 20 H+ + 6 Malonyl-[acyl-carrier protein] + 14 NADPH -> 6 Acyl carrier protein + 6 CO2 + 7 H2O + 14 NADP+ + Palmitoyl-ACP (n-C16:0ACP)  (cytosol)
   Genes: (SEED_fig_6666666_289160_peg_1576 and SEED_fig_6666666_289160_peg_1822) or (SEED_fig_6666666_289160_peg_1576 and SEED_fig_6666666_289160_peg_1822 and SEED_fig_6666666_289160_peg_1922 and SEED_fig_6666666_289160_peg_1926) or (SEED_fig_6666666_289160_peg_1576 and SEED_fig_6666666_289160_peg_1822 and SEED_fig_6666666_289160_peg_1926 and SEED_fig_6666666_289160_peg_2516) or (SEED_fig_6666666_289160_peg_1822 and SEED_fig_6666666_289160_peg_1922 and SEED_fig_6666666_289160_peg_1926 and SEED_fig_6666666_289160_peg_2517) or (SEED_fig_6666666_289160_peg_1822 and SEED_fig_6666666_289160_peg_1926 and SEED_fig_6666666_289160_peg_2516 and SEED_fig_6666666_289160_peg_2517)

48. Fatty acid biosynthesis (n-C16:1) (C161SN)
   Acetoacetyl-ACP + 19 H+ + 6 Malonyl-[acyl-carrier protein] + 13 NADPH -> 6 Acyl carrier protein + 6 CO2 + 7 H2O + Cis-hexadec-9-enoyl-[acyl-carrier protein] (n-C16:1) + 13 NADP+  (cytosol)
   Genes: SEED_fig_6666666_289160_peg_1576 and SEED_fig_6666666_289160_peg_1822 and SEED_fig_6666666_289160_peg_1926 and SEED_fig_6666666_289160_peg_2516 and SEED_fig_6666666_289160_peg_2517

49. Fatty acid biosynthesis (n-C18:1) (C181SN)
   Acetoacetyl-ACP + 22 H+ + 7 Malonyl-[acyl-carrier protein] + 15 NADPH -> 7 Acyl carrier protein + 7 CO2 + 8 H2O + 15 NADP+ + Cis-octadec-11-enoyl-[acyl-carrier protein] (n-C18:1)  (cytosol)
   Genes: (SEED_fig_6666666_289160_peg_1576 and SEED_fig_6666666_289160_peg_1822) or (SEED_fig_6666666_289160_peg_1576 and SEED_fig_6666666_289160_peg_1822 and SEED_fig_6666666_289160_peg_1922 and SEED_fig_6666666_289160_peg_1926 and SEED_fig_6666666_289160_peg_2516 and SEED_fig_6666666_289160_peg_2517)

50. 3-hydroxy-myristoyl-ACP synthesis (KAS16)
   Dodecanoyl-ACP (n-C12:0ACP) + 2 H+ + Malonyl-[acyl-carrier protein] + NADPH -> (R)-3-Hydroxytetradecanoyl-[acyl-carrier protein] + Acyl carrier protein + CO2 + NADP+  (cytosol)
   Genes: SEED_fig_6666666_289160_peg_1715 or (SEED_fig_6666666_289160_peg_1341 and SEED_fig_6666666_289160_peg_1715) or (SEED_fig_6666666_289160_peg_1715 and SEED_fig_6666666_289160_peg_753) or (SEED_fig_6666666_289160_peg_1922 and SEED_fig_6666666_289160_peg_1926) or (SEED_fig_6666666_289160_peg_1926 and SEED_fig_6666666_289160_peg_2516)

51. Beta-ketoacyl-ACP synthase (2) (KAS15), EC 2.3.1.180
   Acetyl-CoA + H+ + Malonyl-[acyl-carrier protein] -> Acetoacetyl-ACP + CO2 + CoA  (cytosol)
   Genes: SEED_fig_6666666_289160_peg_106 or SEED_fig_6666666_289160_peg_1382 or SEED_fig_6666666_289160_peg_1715 or SEED_fig_6666666_289160_peg_1922 or SEED_fig_6666666_289160_peg_2073

52. Malonyl-ACP decarboxylase (MACPD), EC 4.1.1.87
   H+ + Malonyl-[acyl-carrier protein] -> Acetyl-ACP + CO2  (cytosol)
   Genes: SEED_fig_6666666_289160_peg_106 or SEED_fig_6666666_289160_peg_1715 or SEED_fig_6666666_289160_peg_1922 or SEED_fig_6666666_289160_peg_2073 or SEED_fig_6666666_289160_peg_2516

53. Acetyl-CoA C-acyltransferase (decanoyl-CoA) (r) (ACACT5r), EC 2.3.1.9
   3-Oxododecanoyl-CoA + CoA -> Acetyl-CoA + Decanoyl-CoA (n-C10:0CoA)  (cytosol)
   Genes: SEED_fig_6666666_289160_peg_1419 or SEED_fig_6666666_289160_peg_3925

54. 3-hydroxyacyl-CoA dehydrogenase (3-oxododecanoyl-CoA) (HACD5), EC 1.1.1.35
   3-Oxododecanoyl-CoA + H+ + NADH <-> (S)-3-Hydroxydodecanoyl-CoA + NAD+  (cytosol)
   Genes: SEED_fig_6666666_289160_peg_2908 or SEED_fig_6666666_289160_peg_567

55. 3-hydroxyacyl-CoA dehydrogenase (3-oxododecanoyl-CoA) (HACD5i), EC 1.1.1.35
   (S)-3-Hydroxydodecanoyl-CoA + NAD+ -> 3-Oxododecanoyl-CoA + H+ + NADH  (cytosol)
   Genes: SEED_fig_6666666_289160_peg_1115 or SEED_fig_6666666_289160_peg_2066

56. 3-hydroxyacyl-CoA dehydrogenase (3-oxooctadecanoyl-CoA), peroxisomal (HACD8), EC 1.1.1.35
   3-Oxooctadecanoyl-CoA + H+ + NADH <-> (S)-3-Hydroxyoctadecanoyl-CoA + NAD+  (cytosol)
   Genes: SEED_fig_6666666_289160_peg_2908 or SEED_fig_6666666_289160_peg_567

57. 3-hydroxyacyl-CoA dehydrogenase (3-oxooctadecanoyl-CoA) (HACD8i), EC 1.1.1.35
   (S)-3-Hydroxyoctadecanoyl-CoA + NAD+ -> 3-Oxooctadecanoyl-CoA + H+ + NADH  (cytosol)
   Genes: SEED_fig_6666666_289160_peg_1115

Genes: SEED_fig_6666666_289160_peg_1419, SEED_fig_6666666_289160_peg_2366, SEED_fig_6666666_289160_peg_2616, SEED_fig_6666666_289160_peg_3925, SEED_fig_6666666_289160_peg_4192, SEED_fig_6666666_289160_peg_754, SEED_fig_6666666_289160_peg_1228, SEED_fig_6666666_289160_peg_1464, SEED_fig_6666666_289160_peg_856, SEED_fig_6666666_289160_peg_855, SEED_fig_6666666_289160_peg_1465, SEED_fig_6666666_289160_peg_2342, SEED_fig_6666666_289160_peg_3790, SEED_fig_6666666_289160_peg_1423, SEED_fig_6666666_289160_peg_1871, SEED_fig_6666666_289160_peg_2850, SEED_fig_6666666_289160_peg_106, SEED_fig_6666666_289160_peg_1716, SEED_fig_6666666_289160_peg_1922, SEED_fig_6666666_289160_peg_2073, SEED_fig_6666666_289160_peg_2516, SEED_fig_6666666_289160_peg_1382, SEED_fig_6666666_289160_peg_1924, SEED_fig_6666666_289160_peg_1576, SEED_fig_6666666_289160_peg_1822, SEED_fig_6666666_289160_peg_1926, SEED_fig_6666666_289160_peg_2517, SEED_fig_6666666_289160_peg_1113, SEED_fig_6666666_289160_peg_1115, SEED_fig_6666666_289160_peg_1543, SEED_fig_6666666_289160_peg_2615, SEED_fig_6666666_289160_peg_4196, SEED_fig_6666666_289160_peg_2908, SEED_fig_6666666_289160_peg_567, SEED_fig_6666666_289160_peg_2066, SEED_fig_6666666_289160_peg_1715, SEED_fig_6666666_289160_peg_1341, SEED_fig_6666666_289160_peg_753, SEED_fig_6666666_289160_peg_4275, SEED_fig_6666666_289160_peg_1927